Methane metabolism in Lacticaseibacillus casei
Subsystem of Lactobacillus casei strain Z11 (Tjmoutinho/Lactobacillus), a genome-scale metabolic model of Lacticaseibacillus casei. It holds 3 reactions and 5 genes.
The model file names no subsystems; reactions are grouped by the subsystem or pathway that their identifiers have in BiGG, VMH, KEGG or MetaCyc, so a group may be only a fragment of its pathway.

1. ATP:D-fructose-6-phosphate 1-phosphotransferase, EC 2.7.1.11
   ATP + D-fructose-6-phosphate ⇌ ADP + H+ + D-fructose-1,6-bisphosphate  (cytosol)
   Genes: 1582__SBML_DOTNSBML_DOT__peg_._814 or 1582__SBML_DOTNSBML_DOT__peg_._2599

2. D-Fructose-1,6-bisphosphate 1-phosphohydrolase, EC 3.1.3.11
   H2O + D-fructose-1,6-bisphosphate → Phosphate + D-fructose-6-phosphate  (cytosol)
   Genes: 1582__SBML_DOTNSBML_DOT__peg_._652 or 1582__SBML_DOTNSBML_DOT__peg_._2600

3. D-fructose-1,6-bisphosphate D-glyceraldehyde-3-phosphate-lyase (glycerone-phosphate-forming), EC 4.1.2.13
   D-fructose-1,6-bisphosphate ⇌ Glycerone-phosphate + Glyceraldehyde3-phosphate  (cytosol)
   Genes: 1582__SBML_DOTNSBML_DOT__peg_._1437